One subsystem of model_lp12 (SystemsBioinformatics/pub-data), a genome-scale metabolic model of Lactiplantibacillus plantarum WCFS1: 4 reactions and 1 gene.

1. R05287 (Chloroaceticacid+H2O<=>Glycolate+Hydrochloricacid)
   Chloroacetic acid + H2O ⇌ Hydrochloric acid + Glycolate  (C 00001)
   Genes: lp_2835

2. R04500 (2-Chloro-2,5-dihydro-5-oxofuran-2-acetate<=>cis-4-Carboxymethylenebut-2-en-4-olide+Hydrochloricacid)
   2-Chloro-2,5-dihydro-5-oxofuran-2-acetate ⇌ cis-4-Carboxymethylenebut-2-en-4-olide + Hydrochloric acid  (C 00001)

3. R05484 (2,4,5-Trichloro-2,5-cyclohexadiene-1-ol<=>2,5-Dichlorophenol+Hydrochloricacid)
   2,4,5-Trichloro-2,5-cyclohexadiene-1-ol ⇌ Hydrochloric acid + 2,5-Dichlorophenol  (C 00001)

4. R05483 (1,2,4-Trichlorobenzene+Hydrochloricacid<=>1,3,4,6-Tetrachloro-1,4-cyclohexadiene)
   Hydrochloric acid + 1,2,4-Trichlorobenzene ⇌ 1,3,4,6-Tetrachloro-1,4-cyclohexadiene  (C 00001)

Subsystem: Chlorocyclohexane and chlorobenzene degradation